Nucleotide salvage pathway in Salmonella enterica subsp enterica serovar Agona str 20 H 06
Subsystem of AGORA2 Salmonella enterica subsp enterica serovar Agona str 20 H 06, a genome-scale metabolic model of Salmonella enterica subsp enterica serovar Agona str 20 H 06, version 2.01. It holds 4 reactions and 6 genes.

1. Adenine Phosphoribosyltransferase, EC 2.4.2.7, 2.4.2.8
   Adenine + 5-Phospho-alpha-D-ribose 1-diphosphate => AMP + Diphosphate  (cytosol)
   Genes: WP_000127350.1 or SA20_RS20235
   Rhea 16612; KEGG R00190; MetaNetX MNXR95482

2. Guanine Phosphoribosyltransferase, EC 2.4.2.22, 2.4.2.7, 2.4.2.8
   Guanine + 5-Phospho-alpha-D-ribose 1-diphosphate => GMP + Diphosphate  (cytosol)
   Genes: SA20_RS26040 or SA20_RS23385
   Rhea 25427; KEGG R01229; MetaNetX MNXR100409

3. Hypoxanthine Phosphoribosyltransferase (Hypoxanthine), EC 2.4.2.8
   Hypoxanthine + 5-Phospho-alpha-D-ribose 1-diphosphate => IMP + Diphosphate  (cytosol)
   Genes: SA20_RS26040
   Rhea 17976; KEGG R01132; MetaNetX MNXR100752

4. uracil phosphoribosyltransferase, EC 2.4.2.9
   5-Phospho-alpha-D-ribose 1-diphosphate + uracil => Diphosphate + UMP  (cytosol)
   Genes: (WP_000706208.1 or SA20_RS19495) and unknown gene
   KEGG R00966; MetaNetX MNXR105142

Genes: WP_000127350.1, SA20_RS20235, SA20_RS26040, SA20_RS23385, WP_000706208.1, SA20_RS19495